KBase model GCF_000013285.1: One carbon pool by folate
Organism: Clostridium perfringens ATCC 13124
8 reactions and 5 genes.
The model file names no subsystems; reactions are grouped by the subsystem or pathway that their identifiers have in BiGG, VMH, KEGG or MetaCyc, so a group may be only a fragment of its pathway.

- NADP + 5-10-Methylenetetrahydrofolate <-> NADPH + 5-10-Methenyltetrahydrofolate in the cytosol. 5,10-methylenetetrahydrofolate:NADP+ oxidoreductase (EC 1.5.1.5), encoded by CPF_RS10100.
- H2O + 5-10-Methenyltetrahydrofolate <-> H+ + 10-Formyltetrahydrofolate in the cytosol. 5,10-Methenyltetrahydrofolate 5-hydrolase(decyclizing) (EC 3.5.4.9), encoded by CPF_RS13615 or CPF_RS10100.
- ATP + Formate + Tetrahydrofolate <-> ADP + Phosphate + 10-Formyltetrahydrofolate in the cytosol. Formate:tetrahydrofolate ligase (ADP-forming) (EC 6.3.4.3), encoded by CPF_RS13615.
- NH3 + 5-10-Methenyltetrahydrofolate -> 2 H+ + 5-Formiminotetrahydrofolate in the cytosol. 5-Formiminotetrahydrofolate ammonia-lyase (cyclizing) (EC 4.3.1.4), encoded by CPF_RS10325.
- ATP + 5-Formyltetrahydrofolate -> ADP + Phosphate + 5-10-Methenyltetrahydrofolate in the cytosol. 5-Formyltetrahydrofolate cyclo-ligase (ADP-forming) (EC 6.3.3.2), encoded by CPF_RS12855.
- NADP + Tetrahydrofolate <-> NADPH + H+ + Dihydrofolate in the cytosol. 5,6,7,8-Tetrahydrofolate:NADP+ oxidoreductase (EC 1.5.1.3), encoded by CPF_RS00270.
- NADP + Dihydrofolate <-> NADPH + H+ + Folate in the cytosol. Dihydrofolate:NADP+ oxidoreductase (EC 1.5.1.3), encoded by CPF_RS00270.
- NADH + H+ + 5-10-Methylenetetrahydrofolate -> NAD + 5-Methyltetrahydrofolate in the cytosol. 5-methyltetrahydrofolate:NAD+ oxidoreductase (EC 1.5.1.20), no gene assigned.

Genes: CPF_RS10100, CPF_RS13615, CPF_RS10325, CPF_RS12855, CPF_RS00270